Leuconostoc mesenteroides subsp. cremoris ATCC 19254 (opencobra/cobratoolbox): Phenylalanine metabolism
Organism: Leuconostoc mesenteroides subsp. cremoris ATCC 19254
10 reactions and 11 genes.

1. 3-deoxy-D-arabino-heptulosonate 7-phosphate synthetase (DDPA), EC 2.5.1.54
   D-Erythrose 4-phosphate + H2O + Phosphoenolpyruvate -> 2-Dehydro-3-deoxy-D-arabino-heptonate 7-phosphate + phosphate  (cytosol)
   Genes: 586220.3.peg.510

2. 3-dehydroquinate synthase (DHQS), EC 4.2.3.4
   2-Dehydro-3-deoxy-D-arabino-heptonate 7-phosphate -> 3-Dehydroquinate + phosphate  (cytosol)
   Genes: 586220.3.peg.509

3. 3-dehydroquinate dehydratase, irreversible (DHQTi), EC 4.2.1.10
   3-Dehydroquinate -> 3-Dehydroshikimate + H2O  (cytosol)
   Genes: 586220.3.peg.503

4. shikimate dehydrogenase (SHK3Dr), EC 1.1.1.25, 1.1.1.282
   3-Dehydroshikimate + H+ + NADPH <-> NADP+ + Shikimate  (cytosol)
   Genes: 586220.3.peg.511

5. shikimate kinase (SHKK), EC 2.7.1.71
   ATP + Shikimate -> ADP + H+ + Shikimate 5-phosphate  (cytosol)
   Genes: 586220.3.peg.505

6. 3-phosphoshikimate 1-carboxyvinyltransferase (PSCVT), EC 2.5.1.19
   Phosphoenolpyruvate + Shikimate 5-phosphate <-> 5-O-(1-Carboxyvinyl)-3-phosphoshikimate + phosphate  (cytosol)
   Genes: 586220.3.peg.507

7. chorismate synthase (CHORS), EC 4.2.3.5
   5-O-(1-Carboxyvinyl)-3-phosphoshikimate -> chorismate + phosphate  (cytosol)
   Genes: 586220.3.peg.508

8. chorismate mutase (CHORM), EC 5.4.99.5
   chorismate -> Prephenate  (cytosol)

9. L-arogenate:2-oxoglutarate aminotransferase (LARGNAT)
   L-Arogenate + Oxaloacetate <-> L-aspartate(1-) + Prephenate  (cytosol)
   Genes: 586220.3.peg.1189 or 586220.3.peg.197 or 586220.3.peg.221 or 586220.3.peg.369

10. Phenylalanine Transaminase (PHETA1), EC 2.6.1.1, 2.6.1.5, 2.6.1.57
   2-Oxoglutarate + L-phenylalanine <-> L-glutamate(1-) + keto-phenylpyruvate  (cytosol)
   Genes: 586220.3.peg.369

Genes: 586220.3.peg.508, 586220.3.peg.510, 586220.3.peg.509, 586220.3.peg.503, 586220.3.peg.1189, 586220.3.peg.197, 586220.3.peg.221, 586220.3.peg.369, 586220.3.peg.507, 586220.3.peg.511, 586220.3.peg.505